Organism: Mus musculus
Category: Metabolic
Propagated by homology from PW033390

## Description
A triglyceride (TG, triacylglycerol, TAG, or triacylglyceride) is an ester derived from glycerol and three fatty acids. Triglycerides are the main constituents of body fat in humans and other animals, as well as vegetable fat. They are also present in the blood to enable the bidirectional transference of adipose fat and blood glucose from the liver, and are a major component of human skin oils (Wikipedia). De novo biosynthesis of triglycerides is also known as the phosphatidic acid pathway, and it is mainly associated with the liver and adipose tissue. All membrane-localized enzymes are coloured dark green in the image. First, dihydroxyacetone phosphate (or glycerone phosphate) from glycolysis is used by the cytosolic enzyme glycerol-3-phosphate dehydrogenase [NAD(+)] to synthesize sn-glycerol 3-phosphate. Second, the mitochondrial outer membrane enzyme glycerol-3-phosphate acyltransferase esterifies an acyl-group to the sn-1 position of sn-glycerol 3-phosphate to form 1-acyl-sn-glycerol 3-phosphate (lysophosphatidic acid or LPA). The next three steps are localized to the endoplasmic reticulum membrane. The enzyme 1-acyl-sn-glycerol-3-phosphate acyltransferase converts LPA into phosphatidic acid (1,2-diacyl-sn-glycerol 3-phosphate) by esterifying an acyl-group to the sn-2 position of the glycerol backbone. Next, magnesium-dependent phosphatidate phosphatase catalyzes the conversion of phosphatidic acid into diacylglycerol. Last, the enzyme diacylglycerol O-acyltransferase synthesizes triacylglycerol from diacylglycerol and a fatty acyl-CoA.

## Proteins
Diacylglycerol O-acyltransferase 1 (Dgat1, Q9Z2A7); Glycerol-3-phosphate acyltransferase 1, mitochondrial (Gpam, Q61586); Phosphatidate phosphatase LPIN1 (Lpin1, Q91ZP3); 1-acyl-sn-glycerol-3-phosphate acyltransferase beta (Agpat2, Q8K3K7); Glycerol-3-phosphate dehydrogenase [NAD(+)], cytoplasmic (Gpd1, P13707)

## Metabolites
Coenzyme A; DG(14:0/20:3(8Z,11Z,14Z)/0:0); Dihomo-gamma-Linolenoyl-CoA; Dihydroxyacetone phosphate; Docosanoyl-CoA; Glycerol 3-phosphate; Hydrogen Ion; LPA(14:0/0:0); NAD; NADH; PA(14:0/20:3(8Z,11Z,14Z)); Phosphate; TG(14:0/20:3(8Z,11Z,14Z)/22:0); Tetradecanoyl-CoA; Water

## Steps
1. NADH + Dihydroxyacetone phosphate + Hydrogen Ion => NAD + Glycerol 3-phosphate; catalysed by Glycerol-3-phosphate dehydrogenase [NAD(+)], cytoplasmic (Gpd1)
2. Tetradecanoyl-CoA + Glycerol 3-phosphate => Coenzyme A + LPA(14:0/0:0); catalysed by Glycerol-3-phosphate acyltransferase 1, mitochondrial (Gpam)
3. Transport: LPA(14:0/0:0) [Mitochondrial Outer Membrane] => LPA(14:0/0:0) [Endoplasmic Reticulum Membrane]
4. Dihomo-gamma-Linolenoyl-CoA + LPA(14:0/0:0) => Coenzyme A + PA(14:0/20:3(8Z,11Z,14Z)); catalysed by 1-acyl-sn-glycerol-3-phosphate acyltransferase beta (Agpat2)
5. Water + PA(14:0/20:3(8Z,11Z,14Z)) => DG(14:0/20:3(8Z,11Z,14Z)/0:0) + Phosphate; catalysed by Phosphatidate phosphatase LPIN1 (Lpin1)
6. DG(14:0/20:3(8Z,11Z,14Z)/0:0) + Docosanoyl-CoA => Coenzyme A + TG(14:0/20:3(8Z,11Z,14Z)/22:0); catalysed by Diacylglycerol O-acyltransferase 1 (Dgat1)

## Linked pathways
Glycolysis via Dihydroxyacetone phosphate

## References
PMID 8944226

Pathway: De Novo Triacylglycerol Biosynthesis TG(14:0/20:3(8Z,11Z,14Z)/22:0) (SMP0064250, PW065260)